Model Exported from COBRA Toolbox (emilpaulitz/PCM): MetaCyc:GDP-alpha-D-glucose biosynthesis
Organism: an organism or community that the file does not name
4 reactions and 1 gene.

1. Phosphoglucomutase (PGM_h), EC 5.4.2.2
   beta-D-glucose 6-phosphate + 0.0396001 prot_G01414 -> Glucose 1-phosphate  (chloroplast)
   Genes: ATAre_2_5G50170

2. Phosphoglucomutase (reversible) (PGM_h_REV), EC 5.4.2.2
   Glucose 1-phosphate + 0.116747 prot_G01414 -> beta-D-glucose 6-phosphate  (chloroplast)
   Genes: ATAre_2_5G50170

3. alpha-D-glucose 1,6-phosphomutase (R08639), EC 5.4.2.2
   2 H+, proton + Glucose 1-phosphate + 0.116747 prot_G01414 -> D-Glucose 6-phosphate  (chloroplast)
   Genes: ATAre_2_5G50170

4. alpha-D-glucose 1,6-phosphomutase (reversible) (R08639_REV), EC 5.4.2.2
   D-Glucose 6-phosphate + 0.0396001 prot_G01414 -> 2 H+, proton + Glucose 1-phosphate  (chloroplast)
   Genes: ATAre_2_5G50170